Oxidative Phosphorylation;Mitochondrial electron flow in an organism or community that the file does not name
Subsystem of pviv (Chenmengpin/computational-biology), a genome-scale metabolic model of an organism or community that the file does not name. It holds 6 reactions and 11 genes.

- 2 Ferricytochromec [mitochondrion] + 2 H+ [mitochondrion] + Ubiquinol-8 [mitochondrion] => 4 H+ [cytosol] + 2 FerrocytochromeC [mitochondrion] + Ubiquinone-8 [mitochondrion]. ubiquinol-8 cytochrome c reductase, Complex III, encoded by PVX_080095 and PVX_085190 and PVX_087035 and PVX_094835 and PVX_117325 and PVX_118520.
- L-Malate + Ubiquinone-8 <=> Oxaloacetate + Ubiquinol-8 in the mitochondrion. Malate dehydrogenase (ubiquinone 8 as acceptor), encoded by PVX_113980.
- L-Malate + Menaquinone4 <=> Menaquinol4 + Oxaloacetate in the mitochondrion. Malate dehydrogenase (menaquinone 4 as acceptor), encoded by PVX_113980.
- H+ + Menaquinone4 + Nicotinamideadeninedinucleotide-reduced => Menaquinol4 + Nicotinamideadeninedinucleotide in the mitochondrion. NADH dehydrogenase, mitochondrial, encoded by PVX_099180.
- H+ + Nicotinamideadeninedinucleotide-reduced + Ubiquinone-8 => Nicotinamideadeninedinucleotide + Ubiquinol-8 in the mitochondrion. NADH dehydrogenase, mitochondrial, encoded by PVX_099180.
- Flavinadeninedinucleotidereduced + Ubiquinone-8 <=> Flavinadeninedinucleotideoxidized + Ubiquinol-8 in the mitochondrion. succinate dehydrogenase (ubiquinone-8), mitochondrial, encoded by PVX_111005 and PVX_123345 and PVX_113690.